AGORA2 Escherichia coli PA40: ROS detoxification
Organism: Escherichia coli PA40
3 reactions and 8 genes.

- 2 H+ + 2 superoxide => Hydrogen peroxide + O2 in the cytosol. Superoxide Dismutase (EC 1.15.1.1), encoded by BE99_RS01940 or BE99_RS13815 or (BE99_RS18940 or BE99_RS13860).
- Hydrogen peroxide + Reduced thioredoxin => 2 H2O + Oxidized thioredoxin in the cytosol. hydrogen peroxide reductase (thioredoxin) (EC 1.11.1.7), encoded by BE99_RS02575.
- 2 Hydrogen peroxide => 2 H2O + O2 in the cytosol. Hydrogen-Peroxide:Hydrogen-Peroxide Oxidoreductase Ec:1.11.1.6, encoded by BE99_RS18065 or BE99_RS01730 or BE99_RS13445.